A KEGG organism pathway
Organism: Sphingopyxis sp. USTB-05 (Prokaryotes > Bacteria > Alphaproteobacteria > Sphingopyxis)
Genes are placed on KEGG's reference pathway by orthology. The organism may not use every step.
Only part of this genome's gene assignments is listed here.

[Interactions and regulation (reference wiring, genes placed by orthology)]
  KEC45_20045 [MMAB] activates Cob(II)alamin by binding.
  Cobamide coenzyme activates scpA.

[Genes]
  KEC45_01210: 5-methyltetrahydrofolate--homocysteine methyltransferase [K00548; EC 2.1.1.13]
  metH (KEC45_01220): methionine synthase [K00548; EC 2.1.1.13]
  KEC45_20045: cob(I)alamin adenosyltransferase [K00798; EC 2.5.1.17]
  scpA (KEC45_08710): methylmalonyl-CoA mutase [K01847; EC 5.4.99.2]

The pathway described above: Cobalamin transport and metabolism - Sphingopyxis sp. USTB-05
KEGG pathway spus04980
Class: Organismal Systems > Digestive system
